Fatty acid activation in an organism or community that the file does not name
Subsystem of SRR9220281.asm1 (Gibbons-Lab/2021_microbiome_course_data), a genome-scale metabolic model of an organism or community that the file does not name. It holds 3 reactions and 1 gene.
The model file names no subsystems; reactions are grouped by the subsystem or pathway that their identifiers have in BiGG, VMH, KEGG or MetaCyc, so a group may be only a fragment of its pathway.

reaction | equation | compartment | EC | gene rule | PMID
Fatty acid  CoA ligase  hexadecanoate | ATP + CoA + Hexadecanoate (n-C16:0) → AMP + Palmitoyl-CoA (n-C16:0CoA) + Diphosphate | cytosol | 6.2.1.3 | k141_16_24 | -
Fatty acid  CoA ligase  hexadecenoate | ATP + CoA + Hexadecenoate (n-C16:1) → AMP + Hexadecenoyl-CoA (n-C16:1CoA) + Diphosphate | cytosol | - | k141_16_24 | -
Fatty acid  CoA ligase  octadecenoate | ATP + CoA + Octadecenoate (n-C18:1) → AMP + Octadecenoyl-CoA (n-C18:1CoA) + Diphosphate | cytosol | - | k141_16_24 | -